Pathway: Cobalamin transport and metabolism - Sphingopyxis sp. BSN-002
KEGG pathway spbs04980
Organism: Sphingopyxis sp. BSN-002 (Prokaryotes > Bacteria > Alphaproteobacteria > Sphingopyxis)
Genes are placed on KEGG's reference pathway by orthology. The organism may not use every step.
Class: Organismal Systems > Digestive system

## Interactions and regulation (reference wiring, genes placed by orthology)
Key: -> activation, -| inhibition, => induced expression, =| repressed expression, --- binding, -+- dissociation, ..> indirect effect, -/- lost interaction, ... state change.
L7H23_11785 [MMAB] -> Cob(II)alamin (binding/association)
Cobamide coenzyme -> scpA

## Genes
L7H23_11785: cob(I)yrinic acid a,c-diamide adenosyltransferase [K00798; EC 2.5.1.17]
scpA (L7H23_02410): (GenBank) methylmalonyl-CoA mutase [K01847; EC 5.4.99.2]
metH (L7H23_07030): (GenBank) methionine synthase [K00548; EC 2.1.1.13]
L7H23_07040: homocysteine S-methyltransferase family protein [K00548; EC 2.1.1.13]
